Organism: Rattus norvegicus
Category: Metabolite Pathway / Metabolic
Propagated by homology from SMP0024282

Description:
A triglyceride (TG, triacylglycerol, TAG, or triacylglyceride) is an ester derived from glycerol and three fatty acids. Triglycerides are the main constituents of body fat in humans and other animals, as well as vegetable fat. They are also present in the blood to enable the bidirectional transference of adipose fat and blood glucose from the liver, and are a major component of human skin oils. (Wikipedia) De novo biosynthesis of triglycerides is also known as the phosphatidic acid pathway, and it is mainly associated with the liver and adipose tissue. All membrane-localized enzymes are coloured dark green in the image. First, dihydroxyacetone phosphate (or glycerone phosphate) from glycolysis is used by the cytosolic enzyme glycerol-3-phosphate dehydrogenase [NAD(+)] to synthesize sn-glycerol 3-phosphate. Second, the mitochondrial outer membrane enzyme glycerol-3-phosphate acyltransferase esterifies an acyl-group to the sn-1 position of sn-glycerol 3-phosphate to form 1-acyl-sn-glycerol 3-phosphate (lysophosphatidic acid or LPA). The next three steps are localized to the endoplasmic reticulum membrane. The enzyme 1-acyl-sn-glycerol-3-phosphate acyltransferase converts LPA into phosphatidic acid (1,2-diacyl-sn-glycerol 3-phosphate) by esterifying an acyl-group to the sn-2 position of the glycerol backbone. Next, magnesium-dependent phosphatidate phosphatase catalyzes the conversion of phosphatidic acid into diacylglycerol. Last, the enzyme diacylglycerol O-acyltransferase synthesizes triacylglycerol from diacylglycerol and a fatty acyl-CoA.

Proteins:
Glycerol-3-phosphate dehydrogenase [NAD(+)], cytoplasmic (Gpd1, Q5I0F4)

Metabolites:
Coenzyme A; DG(18:2(9Z,12Z)/24:1(15Z)/0:0); Dihydroxyacetone phosphate; Glycerol 3-phosphate; Hydrogen Ion; Linoleoyl-CoA; LysoPA(18:2(9Z,12Z)/0:0); NAD; NADH; Nervonoyl-CoA; Osbondoyl-CoA; PA(18:2(9Z,12Z)/24:1(15Z)); Phosphate; TG(18:2(9Z,12Z)/24:1(15Z)/22:5(4Z,7Z,10Z,13Z,16Z)); Water

Reactions among these elements:
1. Dihydroxyacetone phosphate + NADH => Glycerol 3-phosphate + NAD; enzyme: Glycerol-3-phosphate dehydrogenase [NAD(+)], cytoplasmic
2. Linoleoyl-CoA + Glycerol 3-phosphate => Coenzyme A + LysoPA(18:2(9Z,12Z)/0:0); enzyme: Glycerol-3-phosphate acyltransferase (Gpat2), glycerol-3-phosphate acyltransferase
3. LysoPA(18:2(9Z,12Z)/0:0) + Nervonoyl-CoA => Coenzyme A + PA(18:2(9Z,12Z)/24:1(15Z)); enzyme: 1-Acyl-sn-glycerol-3-phosphate acyltransferase
4. PA(18:2(9Z,12Z)/24:1(15Z)) + Water => DG(18:2(9Z,12Z)/24:1(15Z)/0:0) + Phosphate; enzyme: Phosphatidate phosphatase
5. DG(18:2(9Z,12Z)/24:1(15Z)/0:0) + Osbondoyl-CoA => TG(18:2(9Z,12Z)/24:1(15Z)/22:5(4Z,7Z,10Z,13Z,16Z)) + Coenzyme A; enzyme: Diacylglycerol O-acyltransferase

References:
PMID 15057822, PMID 22673903

Pathway: De Novo Triacylglycerol Biosynthesis TG(18:2(9Z,12Z)/24:1(15Z)/22:5(4Z,7Z,10Z,13Z,16Z)) (SMP0173044)